GCA_014131695.1 (dienerlab/2026_strain_course): UMP biosynthesis II
Organism: an organism or community that the file does not name
11 reactions and 8 genes.

1. hydrogen-carbonate:L-glutamine amido-ligase (ADP-forming, carbamate-phosphorylating), EC 6.3.5.5
   H2O + 2 ATP + L-Glutamine + H2CO3 => Phosphate + 2 H+ + 2 ADP + L-Glutamate + Carbamoylphosphate  (cytosol)
   Genes: (CP036346_1_2579 or CP036346_1_2581) and CP036346_1_2580

2. Carbamoyl-phosphate:L-aspartate carbamoyltransferase, EC 2.1.3.2
   Carbamoylphosphate + L-Aspartate <=> Phosphate + H+ + N-Carbamoyl-L-aspartate  (cytosol)
   Genes: CP036346_1_1110

3. (S)-Dihydroorotate amidohydrolase, EC 3.5.2.3
   H2O + S-Dihydroorotate <=> H+ + N-Carbamoyl-L-aspartate  (cytosol)
   Genes: CP036346_1_1111

4. rxn07456, EC 6.3.5.5
   NH3 + 2 ATP + H2CO3 => Phosphate + 2 H+ + 2 ADP + Carbamoylphosphate  (cytosol)
   Genes: (CP036346_1_2579 or CP036346_1_2581) and CP036346_1_2580

5. (S)-dihydroorotate:quinone oxidoreductase, EC 1.3.98.1
   S-Dihydroorotate + Ubiquinone-8 => Orotate + Ubiquinol-8  (cytosol)

6. Orotidine-5'-phosphate:diphosphate phospho-alpha-D-ribosyl-transferase, EC 2.4.2.10
   PRPP + Orotate => PPi + H+ + Orotidylic acid  (cytosol)
   Genes: CP036346_1_1328

7. orotidine-5'-phosphate carboxy-lyase (UMP-forming), EC 4.1.1.23
   H+ + Orotidylic acid => CO2 + UMP  (cytosol)
   Genes: CP036346_1_1327

8. dihydroorotic acid (menaquinone-8), EC 1.3.98.1
   S-Dihydroorotate + Menaquinone 8 => Orotate + Menaquinol 8  (cytosol)
   Genes: CP036346_1_1113

9. 5-fluorouridine monophosphate:diphosphate phospho-alpha-D-ribosyl-transferase, EC 2.4.2.10
   PRPP + 5-FU => PPi + 5-Fluorouridine monophosphate  (cytosol)
   Genes: CP036346_1_1328

10. Fumarate dependent DHORD, EC 1.3.98.1
   Fumarate + S-Dihydroorotate => Orotate + Succinate  (cytosol)
   Genes: CP036346_1_1113

11. Dihydroorotate dehydrogenase, EC 1.3.98.1
   O2 + S-Dihydroorotate => H2O2 + Orotate  (cytosol)
   Genes: CP036346_1_1113

Genes: CP036346_1_2579, CP036346_1_2581, CP036346_1_2580, CP036346_1_1327, CP036346_1_1110, CP036346_1_1328, CP036346_1_1111, CP036346_1_1113